1,4-dimethylbenzene degradation to 4-methylbenzoate in an organism or community that the file does not name
Subsystem of filtered-Reactions.tbl (DriesClose/Validation-PaRMMoSaHN), a genome-scale metabolic model of an organism or community that the file does not name. It holds 6 reactions and 2 genes.

- H2O + NAD + p-Hydroxybenzaldehyde <-> 2 H+ + NADH + 4-Hydroxybenzoate in the cytosol. 4-hydroxybenzaldehyde:NAD+ oxidoreductase (EC 1.2.1.64), encoded by BCPNCO_18690. KEGG R01293; MetaNetX MNXR105209.
- H2O + NAD + Benzaldehyde <-> 2 H+ + NADH + Benzoate in the cytosol. Benzaldehyde:NAD+ oxidoreductase (EC 1.2.1.28), encoded by BCPNCO_18690. KEGG R01419, R01486; MetaNetX MNXR96365.
- H2O + NADP + p-Tolualdehyde <-> 2 H+ + NADPH + Toluate in the cytosol. p-Methylbenzaldehyde:NADP+ oxidoreductase (EC 1.2.1.7), encoded by BCPNCO_18690 or BCPNCO_19415. KEGG R05289; MetaNetX MNXR109459.
- H2O + NADP + o-Tolualdehyde <-> 2 H+ + NADPH + o-Toluate in the cytosol. rxn03934 (EC 1.2.1.7), encoded by BCPNCO_18690 or BCPNCO_19415. KEGG R05663; MetaNetX MNXR109745.
- H2O + NADP + m-Tolualdehyde <-> 2 H+ + NADPH + m-toluate in the cytosol. rxn03935 (EC 1.2.1.7), encoded by BCPNCO_18690 or BCPNCO_19415. KEGG R05664; MetaNetX MNXR109746.
- H2O + NAD + 3-Hydroxybenzaldehyde <-> 2 H+ + NADH + 3-Hydroxybenzoate in the cytosol. 3-hydroxybenzaldehyde:NAD+ oxidoreductase (EC 1.2.1.64), encoded by BCPNCO_18690. KEGG R07667; MetaNetX MNXR111262.